Lipopolysaccharide biosynthesis in an organism or community that the file does not name
Subsystem of BPE_RA2 (Devlin-Moyer/macaw), a genome-scale metabolic model of an organism or community that the file does not name. It holds 22 reactions and 20 genes.

- Orthophosphate + 3-Deoxy-D-manno-octulosonate 8-phosphate <-> H2O + Phosphoenolpyruvate + D-Arabinose 5-phosphate in the system. phosphoenolpyruvate:D-arabinose-5-phosphate C-(1-carboxyvinyl)transferase (phosphate-hydrolysing, 2-carboxy-2-oxoethyl-forming); (EC 2.5.1.55), encoded by BP2388.
- D-Arabinose 5-phosphate <-> D-Ribulose 5-phosphate in the system. D-arabinose-5-phosphate aldose-ketose-isomerase (EC 5.3.1.13), encoded by BP0701.
- H2O + 3-Deoxy-D-manno-octulosonate 8-phosphate <-> Orthophosphate + 3-Deoxy-D-manno-octulosonate in the system. 3-Deoxy-D-manno-octulosonate-8-phosphate 8-phosphohydrolase (EC 3.1.3.45), encoded by BP0700.
- CTP + 3-Deoxy-D-manno-octulosonate <-> Diphosphate + CMP-3-deoxy-D-manno-octulosonate in the system. CTP:3-deoxy-D-manno-octulosonate cytidylyltransferase (EC 2.7.7.38), encoded by BP2768.
- CMP-3-deoxy-D-manno-octulosonate + 2,3,2'3'-Tetrakis(3-hydroxytetradecanoyl)-D-glucosaminyl-1,6-beta-D-glucosamine 1,4'-bisphosphate <-> CMP + 3-Deoxy-D-manno-octulosonyl-lipid IV(A) in the system. CMP-3-deoxy-D-manno-oct-2-ulosonate:lipid IVA 3-deoxy-D-manno-oct-2-ulosonate transferase (EC 2.4.99.12), encoded by BP0095.
- CMP-3-deoxy-D-manno-octulosonate + 3-Deoxy-D-manno-octulosonyl-lipid IV(A) <-> CMP + Di[3-deoxy-D-manno-octulosonyl]-lipid IV(A) in the system. CMP-3-deoxy-D-manno-oct-2-ulosonate:(KDO)-lipid IVA 3-deoxy-D-manno-oct-2-ulosonate transferase (EC 2.4.99.13), encoded by BP0095.
- Dodecanoyl-[acyl-carrier protein] + Di[3-deoxy-D-manno-octulosonyl]-lipid IV(A) <-> Acyl-carrier protein + Lauroyl-KDO2-lipid IV(A) in the system. dodecanoyl-[acyl-carrier protein]:KDO2-lipid IV(A) O-dodecanoyltransferase (EC 2.3.1.241), encoded by BP3073 or BP3072.
- (3R)-3-Hydroxytetradecanoyl-[acyl-carrier protein] + UDP-3-O-(3-hydroxytetradecanoyl)-D-glucosamine <-> Acyl-carrier protein + UDP-2,3-bis(3-hydroxytetradecanoyl)glucosamine in the system. (3R)-3-hydroxymyristoyl-[acyl-carrier protein]:UDP-3-O-[(3R)-3-hydroxymyristoyl]-alpha-D-glucosamine N-acetyltransferase (EC 2.3.1.191), encoded by BP1429.
- UDP-N-acetyl-alpha-D-glucosamine + (3R)-3-Hydroxytetradecanoyl-[acyl-carrier protein] <-> Acyl-carrier protein + UDP-3-O-(3-hydroxytetradecanoyl)-N-acetylglucosamine in the system. (R)-3-Hydroxytetradecanoly-[acyl-carrier-protein]:UDP-N-acetyl-glucosamine 3-O-(3-hydroxytetradecanoyl)transferase (EC 2.3.1.129), encoded by BP1431.
- Tetradecanoyl-[acp] + Lauroyl-KDO2-lipid IV(A) <-> Acyl-carrier protein + Di[3-deoxy-D-manno-octulosonyl]-lipid A in the system. tetradecanoyl-[acyl-carrier protein]:dodecanoyl-KDO2-lipid IV(A) O-tetradecanoyltransferase (EC 2.3.1.243), encoded by BP3073.
- H2O + UDP-3-O-(3-hydroxytetradecanoyl)-N-acetylglucosamine <-> Acetate + UDP-3-O-(3-hydroxytetradecanoyl)-D-glucosamine in the system. UDP-3-O-[(3R)-3-hydroxymyristoyl]-N-acetylglucosamine amidohydrolase (EC 3.5.1.108), encoded by BP1430 or BP3017.
- H2O + UDP-2,3-bis(3-hydroxytetradecanoyl)glucosamine <-> UMP + Lipid X in the system. UDP-2,3-bis[(3R)-3-hydroxymyristoyl]-alpha-D-glucosamine 2,3-bis[(3R)-3-hydroxymyristoyl]-beta-D-glucosaminyl 1-phosphate phosphohydrolase (EC 3.6.1.54), encoded by BP1905.
- UDP-2,3-bis(3-hydroxytetradecanoyl)glucosamine + Lipid X <-> UDP + Lipid A disaccharide in the system. UDP-2,3-bis(3-hydroxytetradecanoyl)glucosamine:2,3-bis-(3-hydroxytetradecanoyl)-alpha-D-glucosaminyl-1-phosphate 2,3-bis(3-hydroxytetradecanoyl)-glucosaminyltransferase (EC 2.4.1.182), encoded by BP1432.
- ATP + Lipid A disaccharide <-> ADP + 2,3,2'3'-Tetrakis(3-hydroxytetradecanoyl)-D-glucosaminyl-1,6-beta-D-glucosamine 1,4'-bisphosphate in the system. ATP:2,3,2',3'-tetrakis(3-hydroxytetradecanoyl)-D-glucosaminyl-beta-D-1,6-glucosaminyl-alpha-phosphate 4-O'-phosphotransferase (EC 2.7.1.130), encoded by BP2766.
- ATP + 3-Deoxy-D-manno-octulosonyl-lipid IV(A) -> ADP + 4-O-Phospho-alpha-Kdo-(2->6)-lipid IVA in the system. ATP:(KDO)-lipid IVA 3-deoxy-alpha-D-manno-oct-2-ulopyranose 4-phosphotransferase (EC 2.7.1.166), encoded by BP2349.
- Sedoheptulose 7-phosphate <-> D-glycero-beta-D-manno-Heptose 7-phosphate in the system. D-glycero-beta-D-manno-heptose-7-phosphate aldose-ketose-isomerase (EC 5.3.1.28), encoded by BP0388.
- ATP + D-glycero-beta-D-manno-Heptose 7-phosphate <-> ADP + D-glycero-beta-D-manno-Heptose 1,7-bisphosphate in the system. ATP:D-glycero-beta-D-manno-heptose 7-phosphate 1-phosphotransferase (EC 2.7.1.167), encoded by BP0954.
- H2O + D-glycero-beta-D-manno-Heptose 1,7-bisphosphate <-> Orthophosphate + D-glycero-beta-D-manno-Heptose 1-phosphate in the system. D-glycero-beta-D-manno-heptose 1,7-bisphosphate 7-phosphohydrolase (EC 3.1.3.82), encoded by BP0035.
- ATP + D-glycero-beta-D-manno-Heptose 1-phosphate <-> Diphosphate + ADP-D-glycero-beta-D-manno-heptose in the system. ATP:D-glycero-beta-D-manno-heptose 1-phosphate adenylyltransferase (EC 2.7.7.70), encoded by BP3602.
- ADP-D-glycero-beta-D-manno-heptose <-> ADP-L-glycero-beta-D-manno-heptose in the system. ADP-D-glycero-D-manno-heptose 6-epimerase (EC 5.1.3.20), encoded by BP0955.
- Sedoheptulose 7-phosphate -> D-glycero-alpha-D-manno-Heptose 7-phosphate in the system. D-glycero-alpha-D-manno-heptose 7-phosphate aldose-ketose-isomerase (EC 5.3.1.28), encoded by BP0388.
- H2O + D-glycero-alpha-D-manno-Heptose 1,7-bisphosphate -> Orthophosphate + D-glycero-alpha-D-manno-Heptose 1-phosphate in the system. D-glycero-alpha-D-manno-heptose 1,7-bisphosphate 7-phosphohydrolase (EC 3.1.3.83), encoded by BP0035.